SRR9220164.asm1 (Gibbons-Lab/2021_microbiome_course_data): Glycine, serine and threonine metabolism
Organism: an organism or community that the file does not name
7 reactions and 15 genes.
The model file names no subsystems; reactions are grouped by the subsystem or pathway that their identifiers have in BiGG, VMH, KEGG or MetaCyc, so a group may be only a fragment of its pathway.

reaction | equation | compartment | EC | gene rule | PMID
CHOLD3 | Choline + Nicotinamide adenine dinucleotide phosphate → Betaine aldehyde + H+ + Nicotinamide adenine dinucleotide phosphate - reduced | cytosol | - | k141_266_11 or k141_74_2 | -
BETALDHx: Betaine-aldehyde dehydrogenase | Betaine aldehyde + H2O + Nicotinamide adenine dinucleotide → Glycine betaine + 2 H+ + Nicotinamide adenine dinucleotide - reduced | cytosol | 1.2.1.8 | k141_128_16 or k141_286_51 or k141_5_33 or k141_95_54 | -
DABAAT | L-2,4-Diaminobutanoate + 2-Oxoglutarate + H+ → L-Aspartate 4-semialdehyde + L-Glutamate | cytosol | 2.6.1.76 | k141_56_6 | -
GCCa: Glycine-cleavage complex | Glycine + H+ + Lipoylprotein S2X → S Aminomethyldihydrolipoylprotein CH6NS2X + CO2 | cytosol | 1.4.4.2 | k141_108_23 or (k141_108_21 and k141_108_23) or (k141_108_22 and k141_108_23) or (k141_108_22 and k141_108_23 and k141_245_21) | -
OBDHc: 2-Oxobutanoate dehydrogenase, cytosolic | 2-Oxobutanoate + Coenzyme A + Nicotinamide adenine dinucleotide → CO2 + Nicotinamide adenine dinucleotide - reduced + Propanoyl-CoA | cytosol | - | (k141_233_3 and k141_245_22) or (k141_245_21 and k141_245_22) | -
SERR: Serine racemase | L-Serine ⇌ D-Serine | cytosol | 5.1.1.10, 5.1.1.18 | k141_79_20 | -
SER_AL: L-serine ammonia-lyase | L-Serine → H+ + Ammonia + Pyruvate | cytosol | 4.3.1.15, 4.3.1.17, 4.3.1.19 | k141_88_8 | -

Genes: k141_128_16, k141_286_51, k141_5_33, k141_95_54, k141_266_11, k141_74_2, k141_56_6, k141_108_23, k141_108_21, k141_108_22, k141_245_21, k141_233_3, k141_245_22, k141_79_20, k141_88_8